A KEGG organism pathway
Organism: Enterobacter sp. JJBC (Prokaryotes > Bacteria > Enterobacteria > Enterobacter)
Derived from the reference map by orthology, which does not show that the pathway is active here.
Only part of this genome's gene assignments is listed here.

Reactions
di-trans,poly-cis-Undecaprenyl diphosphate => di-trans,poly-cis-Undecaprenyl phosphate. di-trans,poly-cis-Undecaprenyl diphosphate + H2O <=> di-trans,poly-cis-Undecaprenyl phosphate + Orthophosphate (R05627, EC 3.6.1.27). Catalysed by undecaprenyl-diphosphatase: bacA (RY075_19910); undecaprenyl-diphosphatase: ybjG (RY075_07495).
UDP-N-acetyl-D-glucosamine + di-trans,poly-cis-Undecaprenyl phosphate => N-Acetyl-alpha-D-glucosaminyl-diphospho-ditrans,octacis-undecaprenol. UDP-N-acetyl-D-glucosamine + di-trans,poly-cis-Undecaprenyl phosphate <=> N-Acetyl-alpha-D-glucosaminyl-diphospho-ditrans,octacis-undecaprenol + UMP (R12859, EC 2.7.8.33). Catalysed by UDP-GlcNAc:undecaprenyl-phosphate/decaprenyl-phosphate GlcNAc-1-phosphate transferase: wecA (RY075_00880).

The pathway described above: Teichoic acid biosynthesis - Enterobacter sp. JJBC
KEGG pathway entj00552
Class: Metabolism > Glycan biosynthesis and metabolism

Teichoic acids (TAs) are a class of cell surface glycopolymers found in the cell wall of Gram-positive bacteria. They are anionic polymers consisting of glycerol phosphate (GroP) or ribitol phosphate (RboP) repeat units linked by phosphodiester bonds. There are two types of teichoic acids: wall teichoic acid (WTA), which is attached to peptidoglycan by a disaccharide linkage unit, and lipoteichoic acid (LTA), which is attached to the plasma membrane by the Glc-DAG anchor. The repat units of both WTA and LTA may further be modified by glycosyl residues and/or D-alanine esters, generating structural variations.
